# Cardiolipin Biosynthesis CL(a-13:0/i-18:0/20:0/i-24:0) (SMP0522465)

Organism: Mus musculus
Category: Metabolite Pathway / Metabolic

## Description
Cardiolipin (CL) is an important component of the inner mitochondrial membrane where it constitutes about 20% of the total lipid composition. It is essential for the optimal function of numerous enzymes that are involved in mitochondrial energy metabolism (Wikipedia). Cardiolipin biosynthesis occurs mainly in the mitochondria, but there also exists an alternative synthesis route for CDP-diacylglycerol that takes place in the endoplasmic reticulum. This second route may supplement this pathway. All membrane-localized enzymes are coloured dark green in the image. First, dihydroxyacetone phosphate (or glycerone phosphate) from glycolysis is used by the cytosolic enzyme glycerol-3-phosphate dehydrogenase [NAD(+)] to synthesize sn-glycerol 3-phosphate. Second, the mitochondrial outer membrane enzyme glycerol-3-phosphate acyltransferase esterifies an acyl-group to the sn-1 position of sn-glycerol 3-phosphate to form 1-acyl-sn-glycerol 3-phosphate (lysophosphatidic acid or LPA). Third, the enzyme 1-acyl-sn-glycerol-3-phosphate acyltransferase converts LPA into phosphatidic acid (PA or 1,2-diacyl-sn-glycerol 3-phosphate) by esterifying an acyl-group to the sn-2 position of the glycerol backbone. PA is then transferred to the inner mitochondrial membrane to continue cardiolipin synthesis. Fourth, magnesium-dependent phosphatidate cytidylyltransferase catalyzes the conversion of PA into CDP-diacylglycerol. Fifth, CDP-diacylglycerol--glycerol-3-phosphate 3-phosphatidyltransferase synthesizes phosphatidylglycerophosphate (PGP). Sixth, phosphatidylglycerophosphatase and protein-tyrosine phosphatase dephosphorylates PGP to form phosphatidylglycerol (PG). Last, cardiolipin synthase catalyzes the synthesis of cardiolipin by transferring a phosphatidyl group from a second CDP-diacylglycerol to PG. It requires a divalent metal cation cofactor.

## Proteins
Glycerol-3-phosphate dehydrogenase [NAD(+)], cytoplasmic (Gpd1, P13707); 1-Acyl-sn-glycerol-3-phosphate acyltransferase epsilon (Agpat5, Q9D1E8); Phosphatidate cytidylyltransferase 2 (Cds2, Q99L43); CDP-diacylglycerol--glycerol-3-phosphate 3-phosphatidyltransferase, mitochondrial (Pgs1, Q8BHF7); Phosphatidylglycerophosphatase and protein-tyrosine phosphatase 1 (Ptpmt1, Q66GT5)

## Metabolites
Anteisotridecanoyl-CoA; CDP-DG(a-13:0/i-18:0); Cytidine monophosphate; Cytidine triphosphate; Dihydroxyacetone phosphate; Glycerol 3-phosphate; Isooctadecanoyl-CoA; LysoPA(a-13:0/0:0); NAD; NADH; PA(a-13:0/i-18:0); PG(16:0/16:0); PGP(a-13:0/i-18:0)

## Reactions among these elements
1. Dihydroxyacetone phosphate + NADH => Glycerol 3-phosphate + NAD; catalysed by Glycerol-3-phosphate dehydrogenase [NAD(+)], cytoplasmic (Gpd1)
2. Anteisotridecanoyl-CoA + Glycerol 3-phosphate => Coenzyme A + LysoPA(a-13:0/0:0); catalysed by Glycerol-3-phosphate acyltransferase
3. LysoPA(a-13:0/0:0) + Isooctadecanoyl-CoA => PA(a-13:0/i-18:0) + Coenzyme A; catalysed by 1-Acyl-sn-glycerol-3-phosphate acyltransferase epsilon
4. Cytidine triphosphate + PA(a-13:0/i-18:0) => Pyrophosphate + CDP-DG(a-13:0/i-18:0); catalysed by Phosphatidate cytidylyltransferase 2
5. CDP-DG(a-13:0/i-18:0) + Glycerol 3-phosphate => PGP(a-13:0/i-18:0) + Cytidine monophosphate; catalysed by CDP-diacylglycerol--glycerol-3-phosphate 3-phosphatidyltransferase, mitochondrial

## References
PMID 3027100, PMID 3755721, PMID 3015943, PMID 1721057, PMID 16682971, PMID 16141072